blankName (saracardoso/Metabolic_Models): Pentose and glucuronate interconversions
Organism: Homo sapiens
15 reactions and 13 genes.

1. MAR04592, EC 1.1.1.21
   D-xylose + H+ + NADPH → NADP+ + xylitol  (cytosol)
   Genes: AKR1B1 or AKR1B10 Closed in the default model.

2. MAR04591, EC 1.1.1.15
   NAD+ + xylitol → H+ + L-xylulose + NADH  (cytosol)
   Genes: PECR or MECR
   Evidence: PMID 13373783

3. MAR04590, EC 1.1.1.10
   H+ + L-xylulose + NADPH → NADP+ + xylitol  (cytosol)
   Genes: DCXR
   Evidence: PMID 28341, 4397414, 6821187

4. MAR04593, EC 1.1.1.9
   NAD+ + xylitol → D-xylulose + H+ + NADH  (cytosol)
   Genes: SORD

5. MAR08342
   H+ + L-xylulose + NADH ⇌ L-arabitol + NAD+  (cytosol)

6. MAR08353
   3-dehydro-L-gulonate + H+ ⇌ CO2 + L-xylulose  (cytosol)

7. MAR04595, EC 2.7.1.17
   ADP + D-xylulose-5-phosphate + H+ → ATP + D-xylulose  (cytosol)
   Genes: XYLB Closed in the default model.

8. MAR08341, EC 1.1.1.21, 1.1.1.2
   H+ + L-arabinose + NADPH → L-arabitol + NADP+  (cytosol)
   Genes: AKR7A2 or AKR1B1 or AKR1A1

9. MAR08344
   glucuronate + H+ + NADPH ⇌ L-gulonate + NADP+  (endoplasmic reticulum)
   Genes: AKR1A1

10. MAR08352
   3-dehydro-L-gulonate + H+ + NADH ⇌ L-gulonate + NAD+  (cytosol)
   Genes: CRYL1

11. MAR06537, EC 1.1.1.2
   glucuronate + H+ + NADPH ⇌ L-gulonate + NADP+  (cytosol)
   Genes: AKR1A1
   Evidence: PMID 1748675

12. MAR08726
   ATP + D-ribulose → ADP + H+ + ribulose-5-phosphate  (cytosol)
   Genes: RBKS Closed in the default model.

13. MAR08727, EC 2.4.1.117
   H2O + UDP-glucuronate → D-glucuronate 1-phosphate + 2 H+ + UMP  (cytosol)
   Genes: ALG5

14. MAR08728
   D-glucuronate 1-phosphate + H2O → glucuronate + Pi  (cytosol)

15. MAR08729, EC 4.1.1.35
   H2O + UDP-glucuronate → glucuronate + H+ + UDP  (cytosol)
   Genes: UXS1

Genes: DCXR, PECR, MECR, AKR1B1, AKR1B10, SORD, XYLB, AKR7A2, AKR1A1, CRYL1, RBKS, ALG5, UXS1